Path2Models BMID000000141319: Aminobenzoate degradation
Organism: Staphylococcus aureus (strain Newman)
2 reactions and 2 genes.
The model assigns no subsystems; reactions are grouped by the KEGG pathway of their KEGG reaction, so a group may be only a fragment of its pathway. Arrows are two-way because the pipeline did not curate directions.

reaction | equation | compartment | EC | gene rule | PMID
4-Nitrophenyl phosphate phosphohydrolase | H2O + 4-nitrophenyl phosphate <=> H(+) + 4-nitrophenolate + phosphate | intracellular | 3.1.3.1, 3.1.3.2, 3.1.3.41 | NWMN_2526 | -
Benzoyl phosphate phosphohydrolase | H2O + Benzoyl phosphate <=> 2 H(+) + benzoate + phosphate | intracellular | 3.6.1.7 | NWMN_1315 | -

Genes: NWMN_2526, NWMN_1315